Cardiolipin Biosynthesis CL(i-14:0/a-15:0/i-12:0/i-14:0) (SMP0061272, PW062223)

Organism: Homo sapiens
Category: Disease

Description:
Cardiolipin (CL) is an important component of the inner mitochondrial membrane where it constitutes about 20% of the total lipid composition. It is essential for the optimal function of numerous enzymes that are involved in mitochondrial energy metabolism. (Wikipedia) Cardiolipin biosynthesis occurs mainly in the mitochondria, but there also exists an alternative synthesis route for CDP-diacylglycerol that takes place in the endoplasmic reticulum. This second route may supplement this pathway. All membrane-localized enzymes are coloured dark green in the image. First, dihydroxyacetone phosphate (or glycerone phosphate) from glycolysis is used by the cytosolic enzyme glycerol-3-phosphate dehydrogenase [NAD(+)] to synthesize sn-glycerol 3-phosphate. Second, the mitochondrial outer membrane enzyme glycerol-3-phosphate acyltransferase esterifies an acyl-group to the sn-1 position of sn-glycerol 3-phosphate to form 1-acyl-sn-glycerol 3-phosphate (lysophosphatidic acid or LPA). Third, the enzyme 1-acyl-sn-glycerol-3-phosphate acyltransferase converts LPA into phosphatidic acid (PA or 1,2-diacyl-sn-glycerol 3-phosphate) by esterifying an acyl-group to the sn-2 position of the glycerol backbone. PA is then transferred to the inner mitochondrial membrane to continue cardiolipin synthesis. Fourth, magnesium-dependent phosphatidate cytidylyltransferase catalyzes the conversion of PA into CDP-diacylglycerol. Fifth, CDP-diacylglycerol--glycerol-3-phosphate 3-phosphatidyltransferase synthesizes phosphatidylglycerophosphate (PGP). Sixth, phosphatidylglycerophosphatase and protein-tyrosine phosphatase dephosphorylates PGP to form phosphatidylglycerol (PG). Last, cardiolipin synthase catalyzes the synthesis of cardiolipin by transferring a phosphatidyl group from a second CDP-diacylglycerol to PG. It requires a divalent metal cation cofactor. Newly synthesized cardiolipins undergo remodeling, a process carried out by the enzyme tafazzin. A mutated tafazzin gene disrupts this post-synthetic remodeling and causes Barth syndrome (BTHS), an X-linked human disease (PMID: 16973164). BTHS patients seem to lack acyl specificity and consequently, many potential cardiolipin species can exist (PMID: 16226238).

Steps:
1. NADH + Dihydroxyacetone phosphate + Hydrogen Ion => NAD + Glycerol 3-phosphate; enzyme: Glycerol-3-phosphate dehydrogenase [NAD(+)], cytoplasmic (GPD1)
2. Isotetradecanoyl-CoA + Glycerol 3-phosphate => Coenzyme A + LPA(i-14:0/0:0); enzyme: Glycerol-3-phosphate acyltransferase 1, mitochondrial (GPAM)
3. LPA(i-14:0/0:0) + Anteisopentadecanoyl-CoA => Coenzyme A + PA(i-14:0/a-15:0); enzyme: 1-acyl-sn-glycerol-3-phosphate acyltransferase epsilon (AGPAT5)
4. Cytidine triphosphate + PA(i-14:0/a-15:0) => CDP-DG(i-14:0/a-15:0) + Pyrophosphate; enzyme: Phosphatidate cytidylyltransferase 2 (CDS2); EC 2.7.7.41
5. CDP-DG(i-14:0/a-15:0) + Glycerol 3-phosphate => Cytidine monophosphate + PGP(i-14:0/a-15:0); enzyme: CDP-diacylglycerol--glycerol-3-phosphate 3-phosphatidyltransferase, mitochondrial (PGS1); EC 2.7.8.5
6. Water + PGP(i-14:0/a-15:0) => PG(i-14:0/a-15:0) + Phosphate; enzyme: Phosphatidylglycerophosphatase and protein-tyrosine phosphatase 1 (PTPMT1)
7. PG(i-14:0/a-15:0) + CDP-DG(i-12:0/i-14:0) => Cytidine monophosphate + CL(i-14:0/a-15:0/i-12:0/i-14:0); enzyme: Cardiolipin synthase (CRLS1)

Linked pathways:
Glycolysis via Dihydroxyacetone phosphate

Proteins:
Phosphatidate cytidylyltransferase 2 (CDS2, O95674); Cardiolipin synthase (CRLS1, Q9UJA2); CDP-diacylglycerol--glycerol-3-phosphate 3-phosphatidyltransferase, mitochondrial (PGS1, Q32NB8); Glycerol-3-phosphate acyltransferase 1, mitochondrial (GPAM, Q9HCL2); Glycerol-3-phosphate dehydrogenase [NAD(+)], cytoplasmic (GPD1, P21695); Phosphatidylglycerophosphatase and protein-tyrosine phosphatase 1 (PTPMT1, Q8WUK0); 1-acyl-sn-glycerol-3-phosphate acyltransferase epsilon (AGPAT5, Q9NUQ2)

Metabolites:
Anteisopentadecanoyl-CoA; CDP-DG(i-12:0/i-14:0); CDP-DG(i-14:0/a-15:0); CL(i-14:0/a-15:0/i-12:0/i-14:0); Coenzyme A; Cytidine monophosphate; Cytidine triphosphate; Dihydroxyacetone phosphate; Glycerol 3-phosphate; Hydrogen Ion; Isotetradecanoyl-CoA; LPA(i-14:0/0:0); NAD; NADH; PA(i-14:0/a-15:0); PG(i-14:0/a-15:0); PGP(i-14:0/a-15:0); Phosphate; Pyrophosphate; Water

References:
PMID 16678169, PMID 21173190, PMID 22409430, PMID 18238778, PMID 16460752, PMID 24549054, PMID 7772607, PMID 14702039, PMID 17974005